Nucleotide interconversion in Streptococcus pneumoniae PNI0006
Subsystem of AGORA2 Streptococcus pneumoniae PNI0006, a genome-scale metabolic model of Streptococcus pneumoniae PNI0006, version 2.01. It holds 53 reactions and 24 genes.

1. Adenylate Kinase (ADK1), EC 2.7.4.3
   AMP + ATP ⇌ 2 ADP  (cytosol)
   Genes: 1159088.3.257_17.peg
   Rhea 12976; KEGG R00127; MetaNetX MNXR95450

2. adenylate kinase (Inorganic triphosphate) (ADK2), EC 2.7.4.3
   AMP + triphosphate(5-) ⇌ ADP + Diphosphate  (cytosol)
   Genes: PNI0006_RS04385
   MetaNetX MNXR480

3. Adentylate Kinase (GTP) (ADK3), EC 2.7.4.10, 2.7.4.4
   AMP + GTP ⇌ ADP + GDP  (cytosol)
   Genes: 1159088.3.257_17.peg
   MetaNetX MNXR95452

4. Adenylate Cyclase (ADNCYC), EC 4.6.1.1
   ATP → 3,5-cyclic AMP(1-) + Diphosphate  (cytosol)
   Genes: PNI0006_RS08385 or PNI0006_RS08385
   Rhea 15392; KEGG R00089; MetaNetX MNXR95444

5. ADPribose Diphosphatase (ADPRDP), EC 3.6.1.13
   ADPribose + Water → AMP + 2 proton + alpha-D-Ribose 5-phosphate  (cytosol)
   Genes: PNI0006_RS07855
   MetaNetX MNXR95480

6. 3, 5-Bisphosphate Nucleotidase (BPNT), EC 3.1.3.7, 3.1.3.97
   Water + adenosine 3,5-bismonophosphate(4-) → AMP + hydrogenphosphate  (cytosol)
   Rhea 10043; KEGG R00188; MetaNetX MNXR96321

7. ATPcytidine 5-Phosphotransferase (CYTDK1), EC 2.7.1.213, 2.7.1.48
   ATP + Cytidine → ADP + CMP + proton  (cytosol)
   Genes: PNI0006_RS08835
   Rhea 24677; KEGG R00513; MetaNetX MNXR97041

8. cytidine kinase (GTP) (CYTDK2), EC 2.7.1.213, 2.7.1.48
   Cytidine + GTP → CMP + GDP + proton  (cytosol)
   Genes: PNI0006_RS08835
   Rhea 28165; KEGG R00517; MetaNetX MNXR97042

9. Cytidylate Kinase (CMP) (CYTK1), EC 2.7.4.14, 2.7.4.25
   ATP + CMP ⇌ ADP + CDP  (cytosol)
   Genes: PNI0006_RS10575
   Rhea 11603; KEGG R00512; MetaNetX MNXR97047

10. adenylate kinase (CTP) (ADK5)
   AMP + CTP ⇌ ADP + CDP  (cytosol)
   Genes: 1159088.3.257_17.peg

11. Nucleoside-Diphosphate Kinase (ATP:CDP) (NDPK3), EC 2.7.4.6
   ATP + CDP ⇌ ADP + CTP  (cytosol)
   Genes: PNI0006_RS13565
   Rhea 25240; KEGG R00570; MetaNetX MNXR101936

12. ribonucleoside-triphosphate reductase (CTP) (RNTR3), EC 1.17.4.2
   CTP + Reduced thioredoxin → dCTP + Water + Oxidized thioredoxin  (cytosol)
   Genes: PNI0006_RS04250
   KEGG R02022; MetaNetX MNXR104076

13. adenylate kinase (dCTP) (ADK8)
   AMP + dCTP ⇌ ADP + dCDP  (cytosol)
   Genes: 1159088.3.257_17.peg

14. Cytidylate Kinase (dCMP) (CYTK2), EC 2.7.4.13, 2.7.4.14, 2.7.4.25
   ATP + dCMP ⇌ ADP + dCDP  (cytosol)
   Genes: PNI0006_RS10575
   Rhea 25097; KEGG R01665; MetaNetX MNXR97053

15. Nucleoside-Diphosphate Kinase (ATP:dCDP) (NDPK7), EC 2.7.4.6
   ATP + dCDP ⇌ ADP + dCTP  (cytosol)
   Genes: PNI0006_RS13565
   Rhea 27681; KEGG R02326; MetaNetX MNXR101939

16. Ribonucleoside-Diphosphate Reductase (CDP) (RNDR3), EC 1.17.4.1
   CDP + Reduced thioredoxin → dCDP + Water + Oxidized thioredoxin  (cytosol)
   Genes: PNI0006_RS08710 and PNI0006_RS08715 and PNI0006_RS04115
   KEGG R02024; MetaNetX MNXR104064

17. Deoxyguanylate Kinase (dGMP:ATP) (DGK1), EC 2.7.4.12, 2.7.4.13, 2.7.4.8
   ATP + dGMP ⇌ ADP + dGDP  (cytosol)
   Genes: PNI0006_RS11220
   Rhea 12700; KEGG R02090; MetaNetX MNXR97320

18. adenylate kinase (dGTP) (ADK9)
   AMP + dGTP ⇌ ADP + dGDP  (cytosol)
   Genes: 1159088.3.257_17.peg

19. Nucleoside-Diphosphate Kinase (ATP:dGDP) (NDPK5), EC 2.7.4.6
   ATP + dGDP ⇌ ADP + dGTP  (cytosol)
   Genes: PNI0006_RS13565
   Rhea 27693; KEGG R01857; MetaNetX MNXR96118

20. Deoxyuridine Kinase (ATP:Deoxyuridine) (DURIK1), EC 2.7.1.145, 2.7.1.21
   ATP + Deoxyuridine → ADP + dUMP + proton  (cytosol)
   Genes: PNI0006_RS07990
   Rhea 28209; KEGG R02099; MetaNetX MNXR97817

21. Thymidylate Synthase (TMDS), EC 2.1.1.45
   dUMP + 5,10-Methylenetetrahydrofolate → 7,8-Dihydrofolate + dTMP  (cytosol)
   Genes: 1159088.3.671_20.peg
   KEGG R02101; MetaNetX MNXR104889

22. DTMP Kinase (DTMPK), EC 2.7.4.12, 2.7.4.13, 2.7.4.9
   ATP + dTMP → ADP + dTDP  (cytosol)
   Genes: PNI0006_RS07575
   Rhea 13520; KEGG R02094; MetaNetX MNXR97804

23. adenylate kinase (dTTP) (ADK10)
   AMP + dTTP ⇌ ADP + dTDP  (cytosol)
   Genes: 1159088.3.257_17.peg

24. Nucleoside-Diphosphate Kinase (ATP:dTDP) (NDPK4), EC 2.7.4.6
   ATP + dTDP ⇌ ADP + dTTP  (cytosol)
   Genes: PNI0006_RS13565
   Rhea 27685; KEGG R02093; MetaNetX MNXR101937

25. Deoxyuridine Phosphorylase (DURIPP), EC 2.4.2.1, 2.4.2.2, 2.4.2.3, 2.4.2.4
   Deoxyuridine + hydrogenphosphate ⇌ 2-Deoxy-D-ribose 1-phosphate + uracil  (cytosol)
   Genes: (PNI0006_RS07045 or PNI0006_RS07065) or PNI0006_RS07095
   Rhea 22827; KEGG R02484; MetaNetX MNXR97818

26. Nucleoside-Diphosphate Kinase (ATP:GDP) (NDPK1), EC 2.7.4.6
   ATP + GDP ⇌ ADP + GTP  (cytosol)
   Genes: PNI0006_RS13565
   Rhea 27689; KEGG R00330; MetaNetX MNXR96119

27. Nucleoside-Diphosphate Kinase (ATP:UDP) (NDPK2), EC 2.7.4.6
   ATP + UDP ⇌ ADP + UTP  (cytosol)
   Genes: 1159088.3.2144_16.peg
   Rhea 25101; KEGG R00156; MetaNetX MNXR101935

28. CTP Synthase (NH3) (CTPS1), EC 6.3.4.2
   ATP + Ammonium + UTP → ADP + CTP + 2 proton + hydrogenphosphate  (cytosol)
   Genes: PNI0006_RS05540
   Rhea 16600; KEGG R00571; MetaNetX MNXR96944

29. UTPcytidine 5-phosphotransferase (CYTDK4), EC 2.7.1.48
   Cytidine + UTP → CMP + proton + UDP  (cytosol)
   Genes: PNI0006_RS08835
   MetaNetX MNXR73672

30. ribonucleoside-triphosphate reductase (UTP) (RNTR4), EC 1.17.4.2
   Reduced thioredoxin + UTP → dUTP + Water + Oxidized thioredoxin  (cytosol)
   Genes: PNI0006_RS04250
   KEGG R02023; MetaNetX MNXR104079

31. adenylate kinase (dUTP) (ADK11)
   AMP + dUTP ⇌ ADP + dUDP  (cytosol)
   Genes: 1159088.3.257_17.peg

32. Nucleoside-Diphosphate Kinase (ATP:dUDP) (NDPK6), EC 2.7.4.6
   ATP + dUDP ⇌ ADP + dUTP  (cytosol)
   Genes: PNI0006_RS13565
   Rhea 28585; KEGG R02331; MetaNetX MNXR101938

33. Uridine triphosphate:AMP phosphotransferase (UTPATPT), EC 2.7.4.10
   AMP + UTP ⇌ ADP + UDP  (cytosol)
   Genes: 1159088.3.257_17.peg
   MetaNetX MNXR73615

34. Purine-Nucleoside Phosphorylase (Adenosine) (PUNP1), EC 2.4.2.1
   Adenosine + hydrogenphosphate ⇌ Adenine + alpha-D-Ribose 1-phosphate  (cytosol)
   Genes: PNI0006_RS07065 or PNI0006_RS07045
   Rhea 27645; KEGG R01561; MetaNetX MNXR103343

35. Purine-Nucleoside Phosphorylase (Xanthosine) (PUNP7), EC 2.4.2.-, 2.4.2.1
   hydrogenphosphate + xanthosine ⇌ alpha-D-Ribose 1-phosphate + Xanthine  (cytosol)
   Genes: PNI0006_RS07065 or PNI0006_RS07045
   Rhea 27641; KEGG R02297; MetaNetX MNXR103349

36. Ribonucleoside-Diphosphate Reductase (ADP) (RNDR1), EC 1.17.4.1
   ADP + Reduced thioredoxin → dADP + Water + Oxidized thioredoxin  (cytosol)
   Genes: PNI0006_RS08715 and PNI0006_RS08710 and PNI0006_RS04115
   KEGG R02017; MetaNetX MNXR104060

37. adenylate kinase (dATP) (ADK7)
   AMP + dATP ⇌ ADP + dADP  (cytosol)
   Genes: 1159088.3.257_17.peg

38. guanylate kinase (GMPdATP) (GK2), EC 2.7.4.8
   dATP + GMP ⇌ dADP + GDP  (cytosol)
   Genes: PNI0006_RS11220
   MetaNetX MNXR69139

39. Nucleoside-Diphosphate Kinase (ATP:dADP) (NDPK8), EC 2.7.4.6
   ATP + dADP ⇌ ADP + dATP  (cytosol)
   Genes: PNI0006_RS13565
   Rhea 27677; KEGG R01137; MetaNetX MNXR101940

40. ATP:AMP Phosphotransferase Ec:2.7.4.11 (r0345)
   ATP + dAMP(2-) ⇌ ADP + dADP  (cytosol)
   Genes: PNI0006_RS04385
   MetaNetX MNXR68634

41. Ribonucleoside-Diphosphate Reductase (GDP) (RNDR2), EC 1.17.4.1
   GDP + Reduced thioredoxin → dGDP + Water + Oxidized thioredoxin  (cytosol)
   Genes: PNI0006_RS04115 and PNI0006_RS08715 and PNI0006_RS08710
   KEGG R02019; MetaNetX MNXR104062

42. Ribonucleoside-Diphosphate Reductase (UDP) (RNDR4), EC 1.17.4.1
   Reduced thioredoxin + UDP → dUDP + Water + Oxidized thioredoxin  (cytosol)
   Genes: PNI0006_RS08715 and PNI0006_RS08710 and PNI0006_RS04115
   KEGG R02018; MetaNetX MNXR104066

43. ribonucleoside-triphosphate reductase (ATP) (RNTR1), EC 1.17.4.2
   ATP + Reduced thioredoxin → dATP + Water + Oxidized thioredoxin  (cytosol)
   Genes: PNI0006_RS04250
   KEGG R02014; MetaNetX MNXR104070

44. ribonucleoside-triphosphate reductase (GTP) (RNTR2), EC 1.17.4.2
   GTP + Reduced thioredoxin → dGTP + Water + Oxidized thioredoxin  (cytosol)
   Genes: PNI0006_RS04250
   KEGG R02020; MetaNetX MNXR104073

45. Thymidine Kinase (ATP:Thymidine) (TMDK1), EC 2.7.1.145, 2.7.1.21
   ATP + Thymidine → ADP + dTMP + proton  (cytosol)
   Genes: PNI0006_RS07990
   KEGG R01567; MetaNetX MNXR104885

46. UMP Kinase (UMPK), EC 2.7.4.14, 2.7.4.22, 2.7.4.4
   ATP + UMP ⇌ ADP + UDP  (cytosol)
   KEGG R00158; MetaNetX MNXR105118

47. Adenylosuccinate Synthase (ADSS), EC 6.3.4.4
   L-aspartate + GTP + IMP → N6-(1,2-Dicarboxyethyl)-AMP + GDP + 2 proton + hydrogenphosphate  (cytosol)
   Genes: 1159088.3.7.peg
   Rhea 15756; KEGG R01135; MetaNetX MNXR95495

48. ITPcytidine 5-phosphotransferase (CYTDK3), EC 2.7.4.14
   Cytidine + ITP(3-) → CMP + proton + IDP(3-)  (cytosol)
   Genes: PNI0006_RS10575
   MetaNetX MNXR73711

49. Nucleoside-Diphosphate Kinase (ATP:IDP) (NDPK9), EC 2.7.4.6
   ATP + IDP(3-) ⇌ ADP + ITP(3-)  (cytosol)
   Genes: PNI0006_RS13565
   Rhea 30350; KEGG R00722; MetaNetX MNXR101941

50. Guanylate Kinase (GMP:ATP) (GK1), EC 2.7.4.8
   ATP + GMP ⇌ ADP + GDP  (cytosol)
   Genes: PNI0006_RS11220
   Rhea 20783; KEGG R00332; MetaNetX MNXR100144

51. GMP Reductase (GMPR), EC 1.7.1.7
   GMP + 2 proton + Nicotinamide adenine dinucleotide phosphate - reduced → IMP + Nicotinamide adenine dinucleotide phosphate + Ammonium  (cytosol)
   Genes: 1159088.3.1221.peg
   Rhea 17188; KEGG R01134; MetaNetX MNXR100382

52. IMP Dehydrogenase (IMPD), EC 1.1.1.205
   Water + IMP + Nicotinamide adenine dinucleotide → proton + Nicotinamide adenine dinucleotide - reduced + Xanthosine 5-phosphate  (cytosol)
   Genes: 1159088.3.1398_19.peg
   Rhea 11711; KEGG R01130; MetaNetX MNXR100830

53. GMP Synthase (GMPS2), EC 6.3.5.2
   ATP + L-glutamine + Water + Xanthosine 5-phosphate → AMP + L-glutamate + GMP + 2 proton + Diphosphate  (cytosol)
   Genes: 1159088.3.2006_17.peg
   Rhea 11683; KEGG R01231; MetaNetX MNXR100384